# Cardiolipin Biosynthesis CL(20:2(11Z,14Z)/14:0/22:6(4Z,7Z,10Z,13Z,16Z,19Z)/20:2(11Z,14Z)) (SMP0220603, PW222296)

Organism: Homo sapiens
Category: Metabolite Pathway / Metabolic

## Summary
Cardiolipin (CL) is an important component of the inner mitochondrial membrane where it constitutes about 20% of the total lipid composition. It is essential for the optimal function of numerous enzymes that are involved in mitochondrial energy metabolism (Wikipedia). Cardiolipin biosynthesis occurs mainly in the mitochondria, but there also exists an alternative synthesis route for CDP-diacylglycerol that takes place in the endoplasmic reticulum. This second route may supplement this pathway. All membrane-localized enzymes are coloured dark green in the image. First, dihydroxyacetone phosphate (or glycerone phosphate) from glycolysis is used by the cytosolic enzyme glycerol-3-phosphate dehydrogenase [NAD(+)] to synthesize sn-glycerol 3-phosphate. Second, the mitochondrial outer membrane enzyme glycerol-3-phosphate acyltransferase esterifies an acyl-group to the sn-1 position of sn-glycerol 3-phosphate to form 1-acyl-sn-glycerol 3-phosphate (lysophosphatidic acid or LPA). Third, the enzyme 1-acyl-sn-glycerol-3-phosphate acyltransferase converts LPA into phosphatidic acid (PA or 1,2-diacyl-sn-glycerol 3-phosphate) by esterifying an acyl-group to the sn-2 position of the glycerol backbone. PA is then transferred to the inner mitochondrial membrane to continue cardiolipin synthesis. Fourth, magnesium-dependent phosphatidate cytidylyltransferase catalyzes the conversion of PA into CDP-diacylglycerol. Fifth, CDP-diacylglycerol--glycerol-3-phosphate 3-phosphatidyltransferase synthesizes phosphatidylglycerophosphate (PGP). Sixth, phosphatidylglycerophosphatase and protein-tyrosine phosphatase dephosphorylates PGP to form phosphatidylglycerol (PG). Last, cardiolipin synthase catalyzes the synthesis of cardiolipin by transferring a phosphatidyl group from a second CDP-diacylglycerol to PG. It requires a divalent metal cation cofactor.

## Reactions among these elements
1. Dihydroxyacetone phosphate + NADH => Glycerol 3-phosphate + NAD; enzyme: Glycerol-3-phosphate dehydrogenase [NAD(+)], cytoplasmic (GPD1)
2. Eicosadienoyl-CoA + Glycerol 3-phosphate => Coenzyme A + LysoPA(20:2(11Z,14Z)/0:0); enzyme: Glycerol-3-phosphate acyltransferase (GPAM)

## Proteins
Glycerol-3-phosphate dehydrogenase [NAD(+)], cytoplasmic (GPD1, P21695); 1-Acyl-sn-glycerol-3-phosphate acyltransferase epsilon (AGPAT5, Q9NUQ2); Phosphatidate cytidylyltransferase 2 (CDS2, O95674); CDP-diacylglycerol--glycerol-3-phosphate 3-phosphatidyltransferase, mitochondrial (PGS1, Q32NB8); Phosphatidylglycerophosphatase and protein-tyrosine phosphatase 1 (PTPMT1, Q8WUK0); Cardiolipin synthase (CRLS1, Q9UJA2); Glycerol-3-phosphate acyltransferase

## Genes in the diagram
GPAM

## Metabolites
CDP-DG(22:6(4Z,7Z,10Z,13Z,16Z,19Z)/20:2(11Z,14Z)); Coenzyme A; Cytidine monophosphate; Cytidine triphosphate; Dihydroxyacetone phosphate; Eicosadienoyl-CoA; Glycerol 3-phosphate; Hydrogen Ion; LysoPA(20:2(11Z,14Z)/0:0); NAD; NADH; PA(20:2(11Z,14Z)/14:0); PG(16:0/16:0); Phosphate; Pyrophosphate; Tetradecanoyl-CoA ; Water

## References
PMID 16678169, PMID 21173190, PMID 22409430, PMID 16460752, PMID 24549054, PMID 7772607, PMID 14702039, PMID 17974005